Thiamine metabolism in Gardnerella vaginalis
Subsystem of 2702.492 (emmamglass/bacterialvaginosis_interactions), a genome-scale metabolic model of Gardnerella vaginalis. It holds 7 reactions and 5 genes.
The model file names no subsystems; reactions are grouped by the subsystem or pathway that their identifiers have in BiGG, VMH, KEGG or MetaCyc, so a group may be only a fragment of its pathway.
Gene identifiers with a prefix, such as gva:HMPREF0424_1286, appear to be sequence matches in KEGG and can belong to other species.

1. glycine oxidase (rxn07295_c), EC 1.4.3.19
   Glycine -> Iminoglycine + 2 H+  (cytosol)
   Genes: gva:HMPREF0424_1286

2. Hydroxymethylpyrimidine Kinase (Phosphorylating) (rxn28046_c), EC 2.7.1.49
   Toxopyrimidine + ATP <-> ADP + H+ + 4-Amino-5-phosphomethyl-2-methylpyrimidine  (cytosol)
   Genes: gva:HMPREF0424_1159

3. Hydroxymethylpyrimidine Phosphokinase (rxn28109_c), EC 2.7.4.7
   4-Amino-5-phosphomethyl-2-methylpyrimidine + ATP <-> 4-Amino-2-methyl-5-diphosphomethylpyrimidine + ADP  (cytosol)
   Genes: gva:HMPREF0424_1159

4. Hydroxyethylthiazole Kinase (rxn31983_c), EC 2.7.1.50
   4-Methyl-5--2-hydroxyethyl-thiazole + ATP <-> 4-Methyl-5--2-phosphoethyl-thiazole + ADP + H+  (cytosol)
   Genes: gva:HMPREF0424_1158

5. Rxnqt-4191.D (rxn33098_c), EC 3.1.3.-, 3.1.3.100, 3.1.3.2
   Thiamine phosphate + H2O -> Thiamin + Phosphate + H+  (cytosol)
   Genes: psuu:Psuf_007680

6. Thiamine Pyrophosphokinase (rxn32226_c), EC 2.7.6.2
   ATP + Thiamin <-> AMP + TPP + H+  (cytosol)
   Genes: gva:HMPREF0424_0473

7. Thiamin Diphosphate Phosphohydrolase (rxn31790_c), EC 3.6.1.15
   TPP + H2O <-> Phosphate + H+ + Thiamine phosphate  (cytosol)
   Genes: psuu:Psuf_007680